One subsystem of Escherichia_coli_O157:H7_str._Sakai_Metacyc (JunGeng/Microbiota-D3), a genome-scale metabolic model of Escherichia coli O157:H7 str. Sakai: 4 reactions and 4 genes.

- GTP + 3 H2O -> 2,5-diamino-6-(5-phospho-D-ribosylamino)pyrimidin-4(3H)-one + formate + diphosphate + 2 H+ in the system. GTP cyclohydrolase II (EC 3.5.4.25), encoded by ribA [NP_309877.1].
- 2,5-diamino-6-(5-phospho-D-ribosylamino)pyrimidin-4(3H)-one + H+ + H2O -> ammonium + 5-amino-6-(5-phospho-D-ribosylamino)uracil in the system. diaminohydroxyphosphoribosylaminopyrimidine deaminase (EC 3.5.4.26), encoded by ribD [NP_308494.1].
- 5-amino-6-(5-phospho-D-ribosylamino)uracil + NADPH + H+ -> 5-amino-6-(5-phospho-D-ribitylamino)uracil + NADP+ in the system. 5-amino-6-(5-phosphoribosylamino)uracil reductase (EC 1.1.1.193), encoded by ribD [NP_308494.1].
- 5-amino-6-(5-phospho-D-ribitylamino)uracil + H2O -> 5-amino-6-(D-ribitylamino)uracil + phosphate in the system. 5-amino-6-(5-phospho-D-ribitylamino)uracil phosphatase (EC 3.1.3.104), encoded by ybjI [NP_308951.2] or yigB [NP_312769.1].

Subsystem: toxoflavin biosynthesis